tutorialUniversalDb (SBRG/MetPath): Purine and Pyrimidine Biosynthesis
Organism: Escherichia coli str. K-12 substr. MG1655
25 reactions and 22 genes.

1. Phosphoribosylaminoimidazole carboxylase (mutase rxn), EC 5.4.99.18
   5-amino-1-(5-phospho-D-ribosyl)imidazole-4-carboxylate <=> 5-phosphoribosyl-5-carboxyaminoimidazole  (cytosol)
   Genes: purE [b0523]

2. Aspartate carbamoyltransferase, EC 2.1.3.2
   L-Aspartate + Carbamoyl phosphate => N-Carbamoyl-L-aspartate + H+ + Phosphate  (cytosol)
   Genes: (pyrI [b4244] and pyrB [b4245]) or pyrB [b4245]

3. Dihydroorotase, EC 3.5.2.3
   (S)-Dihydroorotate + H2O <=> N-Carbamoyl-L-aspartate + H+  (cytosol)
   Genes: pyrC [b1062]

4. CTP synthase (glutamine), EC 6.3.4.2
   ATP + L-Glutamine + H2O + UTP => ADP + CTP + L-Glutamate + 2 H+ + Phosphate  (cytosol)
   Genes: pyrG [b2780]

5. Dihydoorotic acid dehydrogenase (quinone8)
   (S)-Dihydroorotate + Ubiquinone-8 => Orotate + Ubiquinol-8  (cytosol)
   Genes: pyrD [b0945]

6. Orotate phosphoribosyltransferase, EC 2.4.2.10
   Orotidine 5'-phosphate + Diphosphate <=> Orotate + 5-Phospho-alpha-D-ribose 1-diphosphate  (cytosol)
   Genes: pyrE [b3642]

7. Glutamine phosphoribosyldiphosphate amidotransferase, EC 2.4.2.14
   L-Glutamine + H2O + 5-Phospho-alpha-D-ribose 1-diphosphate => L-Glutamate + Diphosphate + 5-Phospho-beta-D-ribosylamine  (cytosol)
   Genes: purF [b2312]

8. Phosphoribosylglycinamide synthase, EC 6.3.4.13
   ATP + Glycine + 5-Phospho-beta-D-ribosylamine <=> ADP + N1-(5-Phospho-D-ribosyl)glycinamide + H+ + Phosphate  (cytosol)
   Genes: purD [b4005]

9. Phosphoribosylglycinamide formyltransferase, EC 2.1.2.2
   10-Formyltetrahydrofolate + N1-(5-Phospho-D-ribosyl)glycinamide <=> N2-Formyl-N1-(5-phospho-D-ribosyl)glycinamide + H+ + 5,6,7,8-Tetrahydrofolate  (cytosol)
   Genes: purN [b2500]

10. Phosphoribosylformylglycinamidine synthase, EC 6.3.5.3
   ATP + N2-Formyl-N1-(5-phospho-D-ribosyl)glycinamide + L-Glutamine + H2O => ADP + 2-(Formamido)-N1-(5-phospho-D-ribosyl)acetamidine + L-Glutamate + H+ + Phosphate  (cytosol)
   Genes: purL [b2557]

11. Phosphoribosylaminoimidazole synthase, EC 6.3.3.1
   ATP + 2-(Formamido)-N1-(5-phospho-D-ribosyl)acetamidine => ADP + 5-amino-1-(5-phospho-D-ribosyl)imidazole + 2 H+ + Phosphate  (cytosol)
   Genes: purM [b2499]

12. Phosphoribosylaminoimidazole carboxylase, EC 6.3.4.18
   5-amino-1-(5-phospho-D-ribosyl)imidazole + ATP + Bicarbonate => 5-phosphoribosyl-5-carboxyaminoimidazole + ADP + H+ + Phosphate  (cytosol)
   Genes: purK [b0522]

13. Phosphoribosylaminoimidazolecarboxamide formyltransferase, EC 2.1.2.3
   10-Formyltetrahydrofolate + 5-Amino-1-(5-Phospho-D-ribosyl)imidazole-4-carboxamide <=> 5-Formamido-1-(5-phospho-D-ribosyl)imidazole-4-carboxamide + 5,6,7,8-Tetrahydrofolate  (cytosol)
   Genes: purH [b4006]

14. IMP cyclohydrolase, EC 2.1.2.3, 3.5.4.10
   H2O + IMP <=> 5-Formamido-1-(5-phospho-D-ribosyl)imidazole-4-carboxamide  (cytosol)
   Genes: purH [b4006]

15. GAR transformylase-T, EC 2.1.2, 2.1.2.-
   ATP + Formate + N1-(5-Phospho-D-ribosyl)glycinamide => ADP + N2-Formyl-N1-(5-phospho-D-ribosyl)glycinamide + H+ + Phosphate  (cytosol)
   Genes: purT [b1849]

16. Dihydroorotic acid (menaquinone-8)
   (S)-Dihydroorotate + Menaquinone 8 => Menaquinol 8 + Orotate  (cytosol)
   Genes: pyrD [b0945]

17. Orotidine-5'-phosphate decarboxylase, EC 4.1.1.23
   H+ + Orotidine 5'-phosphate => CO2 + UMP  (cytosol)
   Genes: pyrF [b1281]

18. Phosphoribosylaminoimidazolesuccinocarboxamide synthase, EC 6.3.2.6
   5-amino-1-(5-phospho-D-ribosyl)imidazole-4-carboxylate + L-Aspartate + ATP => (S)-2-[5-Amino-1-(5-phospho-D-ribosyl)imidazole-4-carboxamido]succinate + ADP + H+ + Phosphate  (cytosol)
   Genes: purC [b2476]

19. Adenylosuccinate lyase, EC 4.3.2.2
   (S)-2-[5-Amino-1-(5-phospho-D-ribosyl)imidazole-4-carboxamido]succinate <=> 5-Amino-1-(5-Phospho-D-ribosyl)imidazole-4-carboxamide + Fumarate  (cytosol)
   Genes: purB [b1131]

20. Adenylsuccinate lyase, EC 4.3.2.2
   N6-(1,2-Dicarboxyethyl)-AMP <=> AMP + Fumarate  (cytosol)
   Genes: purB [b1131]

21. Fumarate dependent DHORD, EC 1.3.98.1
   (S)-Dihydroorotate + Fumarate => Orotate + Succinate  (cytosol)

22. Adenylosuccinate synthase, EC 6.3.4.4
   L-Aspartate + GTP + IMP => N6-(1,2-Dicarboxyethyl)-AMP + GDP + 2 H+ + Phosphate  (cytosol)
   Genes: purA [b4177]

23. GMP reductase, EC 1.7.1.7
   GMP + 2 H+ + NADPH => IMP + NADP+ + Ammonium  (cytosol)
   Genes: guaC [b0104]

24. IMP dehydrogenase, EC 1.1.1.205
   H2O + IMP + NAD+ => H+ + NADH + Xanthosine 5'-phosphate  (cytosol)
   Genes: guaB [b2508]

25. GMP synthase, EC 6.3.5.2
   ATP + L-Glutamine + H2O + Xanthosine 5'-phosphate => AMP + L-Glutamate + GMP + 2 H+ + Diphosphate  (cytosol)
   Genes: guaA [b2507]

Genes: purB, purA, purH, purK, purE, pyrI, pyrB, pyrG, pyrD, pyrC, purN, purT, purF, guaC, guaA, guaB, pyrF, pyrE, purD, purM, purC, purL